Nucleotide interconversion in Acinetobacter pittii CIP 70 29
Subsystem of AGORA2 Acinetobacter pittii CIP 70 29, a genome-scale metabolic model of Acinetobacter pittii CIP 70 29, version 2.01. It holds 66 reactions and 47 genes.

1. Adenylate Kinase (ADK1), EC 2.7.4.3
   AMP + ATP <=> 2 ADP  (cytosol)
   Genes: 1217672.3.3450_17.peg

2. Adentylate Kinase (GTP) (ADK3), EC 2.7.4.10, 2.7.4.4
   AMP + GTP <=> ADP + GDP  (cytosol)
   Genes: 1217672.3.3450_17.peg

3. Adenylate Cyclase (ADNCYC), EC 4.6.1.1
   ATP => 3,5-cyclic AMP(1-) + Diphosphate  (cytosol)
   Genes: (F928_RS06645 or F928_RS13585) or (F928_RS13585 or F928_RS06645)

4. 3, 5-Cyclic-Nucleotide Phosphodiesterase (PDE1), EC 3.1.4.17, 3.1.4.53
   3,5-cyclic AMP(1-) + H2O => AMP + H+  (cytosol)
   Genes: F928_RS20585 or WP_002115522.1

5. ADPribose Diphosphatase (ADPRDP), EC 3.6.1.13
   ADPribose + H2O => AMP + 2 H+ + alpha-D-Ribose 5-phosphate  (cytosol)
   Genes: F928_RS15410 or F928_RS20580

6. Adenylosuccinate Synthase (ADSS), EC 6.3.4.4
   L-aspartate + GTP + IMP => N6-(1,2-Dicarboxyethyl)-AMP + GDP + 2 H+ + phosphate  (cytosol)
   Genes: 1217672.3.746.peg

7. Ap4A hydrolase (AP4AH), EC 3.6.1.41
   P(1),P(4)-bis(5-adenosyl) tetraphosphate(4-) + H2O => 2 ADP + 2 H+  (cytosol)
   Genes: F928_RS10415

8. 3, 5-Bisphosphate Nucleotidase (BPNT), EC 3.1.3.7, 3.1.3.97
   H2O + adenosine 3,5-bismonophosphate(4-) => AMP + phosphate  (cytosol)
   Genes: F928_RS13635

9. 3,5-Cyclic-nucleotide 5-nucleotidohydrolase (CNNH)
   3,5-Cyclic nucleotide + H2O <=> Nucleoside 5-phosphate  (cytosol)
   Genes: WP_002115522.1 or F928_RS20585

10. Cytidylate Kinase (CMP) (CYTK1), EC 2.7.4.14, 2.7.4.25
   ATP + CMP <=> ADP + CDP  (cytosol)
   Genes: WP_002121478.1 or F928_RS13755

11. adenylate kinase (CTP) (ADK5)
   AMP + CTP <=> ADP + CDP  (cytosol)
   Genes: 1217672.3.3450_17.peg

12. Nucleoside-Diphosphate Kinase (ATP:CDP) (NDPK3), EC 2.7.4.6
   ATP + CDP <=> ADP + CTP  (cytosol)
   Genes: F928_RS19340 or WP_000963851.1

13. dCTP deaminase (DCTPD2), EC 3.5.4.13
   CTP + H2O + H+ => Ammonium + UTP  (cytosol)
   Genes: WP_002120290.1 or F928_RS11105

14. CTP Synthase (NH3) (CTPS1), EC 6.3.4.2
   ATP + Ammonium + UTP => ADP + CTP + 2 H+ + phosphate  (cytosol)
   Genes: F928_RS09410 or (F928_RS12505 or WP_002120583.1)

15. Nucleoside-Diphosphate Kinase (ATP:UDP) (NDPK2), EC 2.7.4.6
   ATP + UDP <=> ADP + UTP  (cytosol)
   Genes: 1217672.3.1411_16.peg

16. Uridine triphosphate:AMP phosphotransferase (UTPATPT), EC 2.7.4.10
   AMP + UTP <=> ADP + UDP  (cytosol)
   Genes: 1217672.3.3450_17.peg

17. Ribonucleoside-Diphosphate Reductase (CDP) (RNDR3), EC 1.17.4.1
   CDP + Reduced thioredoxin => dCDP + H2O + Oxidized thioredoxin  (cytosol)
   Genes: F928_RS10895 or F928_RS10905

18. adenylate kinase (dCTP) (ADK8)
   AMP + dCTP <=> ADP + dCDP  (cytosol)
   Genes: 1217672.3.3450_17.peg

19. Cytidylate Kinase (dCMP) (CYTK2), EC 2.7.4.13, 2.7.4.14, 2.7.4.25
   ATP + dCMP <=> ADP + dCDP  (cytosol)
   Genes: F928_RS13755 or WP_002121478.1

20. Nucleoside-Diphosphate Kinase (ATP:dCDP) (NDPK7), EC 2.7.4.6
   ATP + dCDP <=> ADP + dCTP  (cytosol)
   Genes: F928_RS19340 or WP_000963851.1

21. dCTP deaminase (DCTPD), EC 3.5.4.13
   dCTP + H2O + H+ => dUTP + Ammonium  (cytosol)
   Genes: F928_RS11105 or WP_002120290.1

22. adenylate kinase (dUTP) (ADK11)
   AMP + dUTP <=> ADP + dUDP  (cytosol)
   Genes: 1217672.3.3450_17.peg

23. Nucleoside-Diphosphate Kinase (ATP:dUDP) (NDPK6), EC 2.7.4.6
   ATP + dUDP <=> ADP + dUTP  (cytosol)
   Genes: F928_RS19340 or WP_000963851.1

24. ATP:dUMP Phosphotransferase (URIDK3), EC 3.2.1.18
   ATP + dUMP <=> ADP + dUDP  (cytosol)
   Genes: (F928_RS17195 or WP_002116973.1) or WP_002118740.1

25. Deoxyguanylate Kinase (dGMP:ATP) (DGK1), EC 2.7.4.12, 2.7.4.13, 2.7.4.8
   ATP + dGMP <=> ADP + dGDP  (cytosol)
   Genes: (WP_002116973.1 or F928_RS17195) or (F928_RS17195 or WP_002116973.1)

26. adenylate kinase (dGTP) (ADK9)
   AMP + dGTP <=> ADP + dGDP  (cytosol)
   Genes: 1217672.3.3450_17.peg

27. Nucleoside-Diphosphate Kinase (ATP:dGDP) (NDPK5), EC 2.7.4.6
   ATP + dGDP <=> ADP + dGTP  (cytosol)
   Genes: F928_RS19340 or WP_000963851.1

28. Nucleoside triphosphate tripolyhydrolase (NTPTP1), EC 3.1.5.1
   dGTP + H2O => Deoxyguanosine + triphosphate(5-)  (cytosol)
   Genes: WP_002118538.1

29. adenylate kinase (Inorganic triphosphate) (ADK2), EC 2.7.4.3
   AMP + triphosphate(5-) <=> ADP + Diphosphate  (cytosol)
   Genes: WP_002117671.1 or F928_RS12295

30. Deoxyuridine Phosphorylase (DURIPP), EC 2.4.2.1, 2.4.2.2, 2.4.2.3, 2.4.2.4
   Deoxyuridine + phosphate <=> 2-Deoxy-D-ribose 1-phosphate + uracil  (cytosol)
   Genes: F928_RS18465

31. IMP Dehydrogenase (IMPD), EC 1.1.1.205
   H2O + IMP + NAD+ => H+ + NADH + Xanthosine 5-phosphate  (cytosol)
   Genes: 1217672.3.1757_19.peg

32. GMP Synthase (GMPS2), EC 6.3.5.2
   ATP + L-glutamine + H2O + Xanthosine 5-phosphate => AMP + L-glutamate + GMP + 2 H+ + Diphosphate  (cytosol)
   Genes: 1217672.3.1125_17.peg

33. Guanylate Kinase (GMP:ATP) (GK1), EC 2.7.4.8
   ATP + GMP <=> ADP + GDP  (cytosol)
   Genes: (WP_002116973.1 or F928_RS17195) or (F928_RS17195 or WP_002116973.1)

34. guanylate kinase (GMPdATP) (GK2), EC 2.7.4.8
   dATP + GMP <=> dADP + GDP  (cytosol)
   Genes: WP_002116973.1 or F928_RS17195

35. adenylate kinase (dATP) (ADK7)
   AMP + dATP <=> ADP + dADP  (cytosol)
   Genes: 1217672.3.3450_17.peg

36. Nucleoside-Diphosphate Kinase (ATP:dADP) (NDPK8), EC 2.7.4.6
   ATP + dADP <=> ADP + dATP  (cytosol)
   Genes: F928_RS19340 or WP_000963851.1

37. ATP:AMP Phosphotransferase Ec:2.7.4.11 (r0345)
   ATP + dAMP(2-) <=> ADP + dADP  (cytosol)
   Genes: WP_002117671.1 or F928_RS12295

38. 5-Nucleotidase (GMP) (NTD9), EC 3.1.3.5
   GMP + H2O => Guanosine + phosphate  (cytosol)
   Genes: F928_RS12910

39. Guanosine Aminohydrolase (r1384), EC 3.5.4.15
   Guanosine + H2O + H+ <=> Ammonium + xanthosine  (cytosol)
   Genes: F928_RS20105

40. Purine-Nucleoside Phosphorylase (Xanthosine) (PUNP7), EC 2.4.2.-, 2.4.2.1
   phosphate + xanthosine <=> alpha-D-Ribose 1-phosphate + Xanthine  (cytosol)
   Genes: F928_RS18465 or F928_RS12700

41. Purine-Nucleoside Phosphorylase (Adenosine) (PUNP1), EC 2.4.2.1
   Adenosine + phosphate <=> Adenine + alpha-D-Ribose 1-phosphate  (cytosol)
   Genes: F928_RS18465

42. 5-Nucleotidase (XMP) (NTD10), EC 3.1.3.5
   H2O + Xanthosine 5-phosphate => phosphate + xanthosine  (cytosol)
   Genes: F928_RS12910

43. Inosine hydrolase (INSH), EC 3.2.2.8
   H2O + Inosine => Hypoxanthine + D-ribose  (cytosol)
   Genes: WP_002116055.1

44. hypoxanthine dehydrogenase (HXAND), EC 1.17.1.4
   H2O + Hypoxanthine + NAD+ => H+ + NADH + Xanthine  (cytosol)
   Genes: F928_RS07050 or F928_RS07045 or F928_RS07045

45. Nucleoside-Diphosphate Kinase (ATP:GDP) (NDPK1), EC 2.7.4.6
   ATP + GDP <=> ADP + GTP  (cytosol)
   Genes: F928_RS19340 or WP_000963851.1

46. Nucleoside-Diphosphate Kinase (ATP:DIDP) (NDPK10), EC 2.7.4.6
   ATP + dIDP <=> ADP + dITP(4-)  (cytosol)
   Genes: WP_000963851.1

47. ATP:nucleoside-phosphate phosphotransferase (NPPH)
   ATP + Nucleoside phosphate <=> ADP + Nucleoside diphosphate  (cytosol)
   Genes: F928_RS17195 or WP_002116973.1

48. 5-Nucleotidase (dAMP) (NTD6), EC 3.1.3.5, 3.1.3.89
   dAMP(2-) + H2O => 2-deoxyadenosine + phosphate  (cytosol)
   Genes: F928_RS12910

49. Deoxyadenosine Deaminase (DADA), EC 3.5.4.4
   2-deoxyadenosine + H2O + H+ => Deoxyinosine + Ammonium  (cytosol)
   Genes: WP_005077001.1 or F928_RS16080

50. 5-Nucleotidase (AMP) (NTD7), EC 3.1.3.5
   AMP + H2O => Adenosine + phosphate  (cytosol)
   Genes: F928_RS12910

51. Adenosine Kinase (ADNK1), EC 2.7.1.20, 2.7.1.74
   Adenosine + ATP => ADP + AMP + H+  (cytosol)
   Genes: WP_005065869.1 or F928_RS20210

52. 5-Nucleotidase (dGMP) (NTD8), EC 3.1.3.5, 3.1.3.89
   dGMP + H2O => Deoxyguanosine + phosphate  (cytosol)
   Genes: F928_RS12910

53. 3, 5-Cyclic-Nucleotide Phosphodiesterase (PDE4), EC 3.1.4.17, 3.1.4.35
   3,5-cyclic GMP(1-) + H2O => GMP + H+  (cytosol)
   Genes: F928_RS20585 or WP_002115522.1

54. guanosine-3,5-bis(diphosphate) 3-diphosphatase (PPGPPDP), EC 3.1.7.2
   H2O + Guanosine 3,5-bis(diphosphate) => GDP + Diphosphate  (cytosol)
   Genes: F928_RS17205

55. Ribonucleoside-Diphosphate Reductase (ADP) (RNDR1), EC 1.17.4.1
   ADP + Reduced thioredoxin => dADP + H2O + Oxidized thioredoxin  (cytosol)
   Genes: F928_RS10895 or F928_RS10905

56. Ribonucleoside-Diphosphate Reductase (GDP) (RNDR2), EC 1.17.4.1
   GDP + Reduced thioredoxin => dGDP + H2O + Oxidized thioredoxin  (cytosol)
   Genes: F928_RS10895 or F928_RS10905

57. Ribonucleoside-Diphosphate Reductase (UDP) (RNDR4), EC 1.17.4.1
   Reduced thioredoxin + UDP => dUDP + H2O + Oxidized thioredoxin  (cytosol)
   Genes: F928_RS10895 or F928_RS10905

58. Sulfate Adenylyltransferase (SADT), EC 2.7.7.4
   ATP + H+ + sulfate => 5-adenylyl sulfate(2-) + Diphosphate  (cytosol)
   Genes: 1217672.3.3428_10.peg or 1217672.3.3429_9.peg

59. Adenylyl-Sulfate Kinase (ADSK), EC 2.7.1.25
   5-adenylyl sulfate(2-) + ATP => ADP + H+ + Phosphoadenosine phosphosulfate  (cytosol)
   Genes: 1217672.3.3429_9.peg

60. Thymidylate Synthase (TMDS), EC 2.1.1.45
   dUMP + 5,10-Methylenetetrahydrofolate => 7,8-Dihydrofolate + dTMP  (cytosol)
   Genes: 1217672.3.1451_20.peg

61. DTMP Kinase (DTMPK), EC 2.7.4.12, 2.7.4.13, 2.7.4.9
   ATP + dTMP => ADP + dTDP  (cytosol)
   Genes: (F928_RS06350 or F928_RS12530) or WP_002118740.1

62. adenylate kinase (dTTP) (ADK10)
   AMP + dTTP <=> ADP + dTDP  (cytosol)
   Genes: 1217672.3.3450_17.peg

63. Nucleoside-Diphosphate Kinase (ATP:dTDP) (NDPK4), EC 2.7.4.6
   ATP + dTDP <=> ADP + dTTP  (cytosol)
   Genes: F928_RS19340 or WP_000963851.1

64. UMP Kinase (UMPK), EC 2.7.4.14, 2.7.4.22, 2.7.4.4
   ATP + UMP <=> ADP + UDP  (cytosol)
   Genes: (WP_002117671.1 or F928_RS12295) or (WP_002116973.1 or F928_RS17195)

65. ITPcytidine 5-phosphotransferase (CYTDK3), EC 2.7.4.14
   Cytidine + ITP(3-) => CMP + H+ + IDP(3-)  (cytosol)
   Genes: WP_002121478.1 or F928_RS13755

66. Nucleoside-Diphosphate Kinase (ATP:IDP) (NDPK9), EC 2.7.4.6
   ATP + IDP(3-) <=> ADP + ITP(3-)  (cytosol)
   Genes: F928_RS19340 or WP_000963851.1

Genes: 1217672.3.3450_17.peg, WP_002117671.1, F928_RS12295, F928_RS06645, F928_RS13585, WP_005065869.1, F928_RS20210, F928_RS15410, F928_RS20580, 1217672.3.3429_9.peg, 1217672.3.746.peg, F928_RS10415, F928_RS13635, WP_002115522.1, F928_RS20585, F928_RS09410, F928_RS12505, WP_002120583.1, WP_002121478.1, F928_RS13755, WP_005077001.1, F928_RS16080, F928_RS11105, WP_002120290.1, WP_002116973.1, F928_RS17195, F928_RS06350, F928_RS12530, WP_002118740.1, F928_RS18465, 1217672.3.1125_17.peg, F928_RS07050, F928_RS07045, 1217672.3.1757_19.peg, WP_002116055.1, F928_RS19340, WP_000963851.1, 1217672.3.1411_16.peg, F928_RS12910, WP_002118538.1, F928_RS17205, F928_RS12700, F928_RS10895, F928_RS10905, 1217672.3.3428_10.peg, 1217672.3.1451_20.peg, F928_RS20105